One subsystem of AGORA2 Helicobacter pylori Aklavik117, a genome-scale metabolic model of Helicobacter pylori Aklavik117, version 2.01: 3 reactions and 1 gene.
Reactions are grouped by the subsystem they have in other AGORA2 strains.

1. 7alpha,12alpha-dihydroxy-3-oxochol-4-enoate hydro-lyase
   7alpha,12alpha-Dihydroxy-3-oxochol-4-enoate ⇌ H2O + 12alpha-Hydroxy-3-oxochola-4,6-dienoate  (cytoplasm)
   Genes: WP_015085395.1

2. Glycodeoxycholate hydrolysis by bile salt hydrolase (EC 3.5.1.24), periplasmatic
   Glycodeoxycholic Acid + H2O → deoxycholic acid + Glycine + H+  (periplasm)

3. Taurodeoxycholate hydrolysis by bile salt hydrolase (EC 3.5.1.24), periplasmatic
   H2O + Taurodeoxycholic acid → deoxycholic acid + Taurine  (periplasm)

Subsystem: Bile acid metabolism